Pathway: 2-Oxocarboxylic acid metabolism - Alteromonas macleodii Black Sea 11
KEGG pathway amk01210
Organism: Alteromonas macleodii Black Sea 11 (Prokaryotes > Bacteria > other Gammaproteobacteria > Alteromonas)
Genes are placed on KEGG's reference pathway by orthology. The organism may not use every step.
Class: Pathway map

2-Oxocarboxylic acids, also called 2-oxo acids and alpha-keto acids, are the most elementary set of metabolites that includes pyruvate (2-oxopropanoate), 2-oxobutanoate, oxaloacetate (2-oxosuccinate) and 2-oxoglutarate. This diagram illustrates the architecture of chain extension and modification reaction modules for 2-oxocarboxylic acids. The chain extension module RM001 is a tricarboxylic pathway where acetyl-CoA derived carbon is used to extend the chain length by one. The chain modification modules RM002 (including RM032) and RM033, together with a reductive amination step (RC00006 or RC00036), generate basic and branched-chain amino acids, respectively. The modification module RM030 is used in the biosynthesis of glucosinolates, a class of plant secondary metabolites, for conversion to oxime followed by addition of thio-glucose moiety. Furthermore, the chain extension from 2-oxoadipate to 2-oxosuberate is followed by coenzyme B biosynthesis in methonogenic archaea.

Valine/isoleucine biosynthesis, pyruvate => valine / 2-oxobutanoate => isoleucine (module M00019, complete in this genome):
1. Pyruvate => (S)-2-Acetolactate. (S)-2-Acetolactate + CO2 <=> 2 Pyruvate (R00226, EC 2.2.1.6). Catalysed by acetolactate synthase I/II/III large subunit: AMBLS11_02260, AMBLS11_17250; acetolactate synthase I/III small subunit: AMBLS11_02265.
2. (S)-2-Acetolactate <=> 3-Hydroxy-3-methyl-2-oxobutanoic acid (R05071, EC 1.1.1.86). Catalysed by ketol-acid reductoisomerase: AMBLS11_18690.
3. 3-Hydroxy-3-methyl-2-oxobutanoic acid => (R)-2,3-Dihydroxy-3-methylbutanoate. (R)-2,3-Dihydroxy-3-methylbutanoate + NADP+ <=> 3-Hydroxy-3-methyl-2-oxobutanoic acid + NADPH + H+ (R04440, EC 1.1.1.86). Catalysed by ketol-acid reductoisomerase: AMBLS11_18690.
  Alternative to steps 2-3: (S)-2-Acetolactate => (R)-2,3-Dihydroxy-3-methylbutanoate. (R)-2,3-Dihydroxy-3-methylbutanoate + NADP+ <=> (S)-2-Acetolactate + NADPH + H+ (R04439, EC 1.1.1.86). Catalysed by ketol-acid reductoisomerase: AMBLS11_18690.
4. (R)-2,3-Dihydroxy-3-methylbutanoate => 3-Methyl-2-oxobutanoic acid. (R)-2,3-Dihydroxy-3-methylbutanoate <=> 3-Methyl-2-oxobutanoic acid + H2O (R04441, EC 4.2.1.9). Catalysed by dihydroxy-acid dehydratase: AMBLS11_18670.
5. 3-Methyl-2-oxobutanoic acid <=> L-Valine. L-Valine + 2-Oxoglutarate <=> 3-Methyl-2-oxobutanoic acid + L-Glutamate (R01214, EC 2.6.1.42). Catalysed by branched-chain amino acid aminotransferase: AMBLS11_01690.
6. New starting compound: 2-Oxobutanoate => (S)-2-Aceto-2-hydroxybutanoate. Pyruvate + 2-Oxobutanoate <=> (S)-2-Aceto-2-hydroxybutanoate + CO2 (R08648, EC 2.2.1.6). Catalysed by acetolactate synthase I/II/III large subunit: AMBLS11_02260, AMBLS11_17250; acetolactate synthase I/III small subunit: AMBLS11_02265.
7. (S)-2-Aceto-2-hydroxybutanoate <=> (R)-3-Hydroxy-3-methyl-2-oxopentanoate (R05069, EC 1.1.1.86). Catalysed by ketol-acid reductoisomerase: AMBLS11_18690.
8. (R)-3-Hydroxy-3-methyl-2-oxopentanoate => (R)-2,3-Dihydroxy-3-methylpentanoate. (R)-2,3-Dihydroxy-3-methylpentanoate + NADP+ <=> (R)-3-Hydroxy-3-methyl-2-oxopentanoate + NADPH + H+ (R05068, EC 1.1.1.86). Catalysed by ketol-acid reductoisomerase: AMBLS11_18690.
9. (R)-2,3-Dihydroxy-3-methylpentanoate => (S)-3-Methyl-2-oxopentanoic acid. (R)-2,3-Dihydroxy-3-methylpentanoate <=> (S)-3-Methyl-2-oxopentanoic acid + H2O (R05070, EC 4.2.1.9). Catalysed by dihydroxy-acid dehydratase: AMBLS11_18670.
10. (S)-3-Methyl-2-oxopentanoic acid <=> L-Isoleucine. L-Isoleucine + 2-Oxoglutarate <=> (S)-3-Methyl-2-oxopentanoic acid + L-Glutamate (R02199, EC 2.6.1.42). Catalysed by branched-chain amino acid aminotransferase: AMBLS11_01690.

Citrate cycle, first carbon oxidation, oxaloacetate => 2-oxoglutarate (module M00010, complete in this genome):
1. Oxaloacetate + Acetyl-CoA => Citrate. Citrate + CoA <=> Acetyl-CoA + H2O + Oxaloacetate (R00351, EC 2.3.3.1, 2.3.3.5). Catalysed by citrate synthase: AMBLS11_08885; 2-methylcitrate synthase: AMBLS11_14565.
2. Citrate => Isocitrate. Citrate <=> cis-Aconitate + H2O (R01325, EC 4.2.1.3). Catalysed by aconitate hydratase: AMBLS11_01705; aconitate hydratase 2 / 2-methylisocitrate dehydratase: AMBLS11_03295, AMBLS11_03325. Then: Isocitrate <=> cis-Aconitate + H2O (R01900, EC 4.2.1.3). Catalysed by aconitate hydratase: AMBLS11_01705; aconitate hydratase 2 / 2-methylisocitrate dehydratase: AMBLS11_03295, AMBLS11_03325. Alternatively: Citrate <=> Isocitrate (R01324, EC 4.2.1.3). Catalysed by aconitate hydratase: AMBLS11_01705; aconitate hydratase 2 / 2-methylisocitrate dehydratase: AMBLS11_03295, AMBLS11_03325.
3. Isocitrate => 2-Oxoglutarate. Isocitrate + NADP+ <=> Oxalosuccinate + NADPH + H+ (R01899, EC 1.1.1.42). Catalysed by isocitrate dehydrogenase: AMBLS11_08360. Then: Oxalosuccinate <=> 2-Oxoglutarate + CO2 (R00268, EC 1.1.1.42). Catalysed by isocitrate dehydrogenase: AMBLS11_08360. Alternatively: Isocitrate + NADP+ <=> 2-Oxoglutarate + CO2 + NADPH + H+ (R00267, EC 1.1.1.42). Catalysed by isocitrate dehydrogenase: AMBLS11_08360. Alternatively: Isocitrate + NAD+ <=> 2-Oxoglutarate + CO2 + NADH + H+ (R00709, EC 1.1.1.41). Catalysed by isocitrate dehydrogenase (NAD+): AMBLS11_04455.

Leucine biosynthesis, 2-oxoisovalerate => 2-oxoisocaproate (module M00432, complete in this genome):
1. 3-Methyl-2-oxobutanoic acid + Acetyl-CoA => alpha-Isopropylmalate. alpha-Isopropylmalate + CoA <=> Acetyl-CoA + 3-Methyl-2-oxobutanoic acid + H2O (R01213, EC 2.3.3.13). Catalysed by 2-isopropylmalate synthase: AMBLS11_04245.
2. alpha-Isopropylmalate => (2R,3S)-3-Isopropylmalate. alpha-Isopropylmalate <=> 2-Isopropylmaleate + H2O (R03968, EC 4.2.1.33). Catalysed by 3-isopropylmalate/(R)-2-methylmalate dehydratase large subunit: AMBLS11_04235; 3-isopropylmalate/(R)-2-methylmalate dehydratase small subunit: leuD (AMBLS11_04230). Then: (2R,3S)-3-Isopropylmalate <=> 2-Isopropylmaleate + H2O (R04001, EC 4.2.1.33). Catalysed by 3-isopropylmalate/(R)-2-methylmalate dehydratase large subunit: AMBLS11_04235; 3-isopropylmalate/(R)-2-methylmalate dehydratase small subunit: leuD.
3. (2R,3S)-3-Isopropylmalate => 4-Methyl-2-oxopentanoate. (2R,3S)-3-Isopropylmalate + NAD+ <=> (2S)-2-Isopropyl-3-oxosuccinate + NADH + H+ (R04426, EC 1.1.1.85). Catalysed by 3-isopropylmalate dehydrogenase: AMBLS11_04240. Then: 4-Methyl-2-oxopentanoate + CO2 <=> (2S)-2-Isopropyl-3-oxosuccinate (R01652). Non-enzymatic.

Ornithine biosynthesis, glutamate => ornithine (module M00028, partly present):
1. L-Glutamate => N-Acetyl-L-glutamate. Acetyl-CoA + L-Glutamate <=> CoA + N-Acetyl-L-glutamate (R00259, EC 2.3.1.1). Catalysed by amino-acid N-acetyltransferase: AMBLS11_02085.
2. N-Acetyl-L-glutamate => N-Acetyl-L-glutamate 5-phosphate. ATP + N-Acetyl-L-glutamate <=> ADP + N-Acetyl-L-glutamate 5-phosphate (R02649, EC 2.7.2.8). Catalysed by acetylglutamate kinase: AMBLS11_02105.
3. N-Acetyl-L-glutamate 5-phosphate => N-Acetyl-L-glutamate 5-semialdehyde. N-Acetyl-L-glutamate 5-semialdehyde + Orthophosphate + NADP+ <=> N-Acetyl-L-glutamate 5-phosphate + NADPH + H+ (R03443, EC 1.2.1.38). Catalysed by N-acetyl-gamma-glutamyl-phosphate reductase: argC (AMBLS11_02110).
4. N-Acetyl-L-glutamate 5-semialdehyde => N-Acetylornithine. N-Acetylornithine + 2-Oxoglutarate <=> N-Acetyl-L-glutamate 5-semialdehyde + L-Glutamate (R02283, EC 2.6.1.11). Catalysed by acetylornithine/N-succinyldiaminopimelate aminotransferase: argD (AMBLS11_01955).
5. N-Acetylornithine => L-Ornithine. Reaction R00669 or R02282. No gene is listed for this step.

Isoleucine biosynthesis, pyruvate => 2-oxobutanoate (module M00535, partly present):
1. Pyruvate => (R)-2-Methylmalate. Reaction R07399. No gene is listed for this step.
2. (R)-2-Methylmalate => 2-Methylmaleate. (R)-2-Methylmalate <=> 2-Methylmaleate + H2O (R03896, EC 4.2.1.35). Catalysed by 3-isopropylmalate/(R)-2-methylmalate dehydratase large subunit: AMBLS11_04235; 3-isopropylmalate/(R)-2-methylmalate dehydratase small subunit: leuD.
3. 2-Methylmaleate => D-erythro-3-Methylmalate. 2-Methylmaleate + H2O <=> D-erythro-3-Methylmalate (R03898, EC 4.2.1.35). Catalysed by 3-isopropylmalate/(R)-2-methylmalate dehydratase large subunit: AMBLS11_04235; 3-isopropylmalate/(R)-2-methylmalate dehydratase small subunit: leuD.
4. D-erythro-3-Methylmalate => 2-Oxobutanoate. 2-Oxobutanoate + CO2 + NADH + H+ <=> D-erythro-3-Methylmalate + NAD+ (R00994, EC 1.1.1.85). Catalysed by 3-isopropylmalate dehydrogenase: AMBLS11_04240.

Further reactions:
  L-Aspartate => 4-Phospho-L-aspartate. ATP + L-Aspartate <=> ADP + 4-Phospho-L-aspartate (R00480, EC 2.7.2.4). Catalysed by aspartate kinase: AMBLS11_03335.
  4-Phospho-L-aspartate => L-Aspartate 4-semialdehyde. L-Aspartate 4-semialdehyde + Orthophosphate + NADP+ <=> 4-Phospho-L-aspartate + NADPH + H+ (R02291, EC 1.2.1.11). Catalysed by aspartate-semialdehyde dehydrogenase: AMBLS11_06200, AMBLS11_11495.
  2-Oxoglutarate <=> L-Glutamate. L-Alanine + 2-Oxoglutarate <=> Pyruvate + L-Glutamate (R00258, EC 2.6.1.2). Catalysed by alanine-synthesizing transaminase: AMBLS11_10550.
  Links 2-Oxoglutarate + L-Phenylalanine and L-Glutamate + Phenylpyruvate. L-Phenylalanine + 2-Oxoglutarate <=> Phenylpyruvate + L-Glutamate (R00694, EC 2.6.1.1). Catalysed by aspartate aminotransferase: AMBLS11_10380.
  Links 2-Oxoglutarate + L-Tyrosine and L-Glutamate + 3-(4-Hydroxyphenyl)pyruvate. L-Tyrosine + 2-Oxoglutarate <=> 3-(4-Hydroxyphenyl)pyruvate + L-Glutamate (R00734, EC 2.6.1.1). Catalysed by aspartate aminotransferase: AMBLS11_10380.
  2-Oxoglutarate => Succinyl-CoA. 2-Oxoglutarate + CoA + NAD+ <=> Succinyl-CoA + CO2 + NADH + H+ (R08549, EC 1.2.1.105). Catalysed by 2-oxoglutarate dehydrogenase E1 component: sucA (AMBLS11_08910); dihydrolipoyl dehydrogenase: AMBLS11_13920; 2-oxoglutarate dehydrogenase E2 component (dihydrolipoamide succinyltransferase): AMBLS11_08915.
  2-Oxoadipate => Glutaryl-CoA. 2-Oxoadipate + CoA + NAD+ <=> Glutaryl-CoA + CO2 + NADH + H+ (R01933, EC 1.2.1.-). Catalysed by dihydrolipoyl dehydrogenase: AMBLS11_13920; 2-oxoglutarate dehydrogenase E2 component (dihydrolipoamide succinyltransferase): AMBLS11_08915.
  Pyruvate => Acetyl-CoA. Pyruvate + CoA + NAD+ <=> Acetyl-CoA + CO2 + NADH + H+ (R00209, EC 1.2.1.104). Catalysed by pyruvate dehydrogenase E1 component: aceE (AMBLS11_13930); dihydrolipoyl dehydrogenase: AMBLS11_13920; pyruvate dehydrogenase E2 component (dihydrolipoyllysine-residue acetyltransferase): AMBLS11_13925.
  3-Methyl-2-oxobutanoic acid => 2-Methylpropanoyl-CoA. 3-Methyl-2-oxobutanoic acid + CoA + NAD+ <=> 2-Methylpropanoyl-CoA + CO2 + NADH + H+ (R01210, EC 1.2.1.25). Catalysed by 2-oxoisovalerate dehydrogenase E1 component subunit alpha: AMBLS11_09275; 2-oxoisovalerate dehydrogenase E1 component subunit beta: AMBLS11_09280; dihydrolipoyl dehydrogenase: AMBLS11_13920; 2-oxoisovalerate dehydrogenase E2 component (dihydrolipoyl transacylase): AMBLS11_09285.
  2-Oxobutanoate <=> (S)-2-Aminobutanoate. (S)-2-Aminobutanoate + 2-Oxoglutarate <=> 2-Oxobutanoate + L-Glutamate (R10991, EC 2.6.1.42). Catalysed by branched-chain amino acid aminotransferase: AMBLS11_01690.
  (S)-3-Methyl-2-oxopentanoic acid => (S)-2-Methylbutanoyl-CoA. (S)-3-Methyl-2-oxopentanoic acid + CoA + NAD+ <=> (S)-2-Methylbutanoyl-CoA + CO2 + NADH + H+ (R03171, EC 1.2.1.25). Catalysed by 2-oxoisovalerate dehydrogenase E1 component subunit alpha: AMBLS11_09275; 2-oxoisovalerate dehydrogenase E1 component subunit beta: AMBLS11_09280; dihydrolipoyl dehydrogenase: AMBLS11_13920; 2-oxoisovalerate dehydrogenase E2 component (dihydrolipoyl transacylase): AMBLS11_09285.
  Oxaloacetate <=> L-Aspartate. L-Aspartate + 2-Oxoglutarate <=> Oxaloacetate + L-Glutamate (R00355, EC 2.6.1.1). Catalysed by aspartate aminotransferase: AMBLS11_10380.
  alpha-Isopropylmalate => (2R,3S)-3-Isopropylmalate. (2R,3S)-3-Isopropylmalate <=> alpha-Isopropylmalate (R10170, EC 4.2.1.33). Catalysed by 3-isopropylmalate/(R)-2-methylmalate dehydratase large subunit: AMBLS11_04235; 3-isopropylmalate/(R)-2-methylmalate dehydratase small subunit: leuD.
  (2R,3S)-3-Isopropylmalate => 4-Methyl-2-oxopentanoate. (2R,3S)-3-Isopropylmalate + NAD+ <=> 4-Methyl-2-oxopentanoate + CO2 + NADH + H+ (R10052, EC 1.1.1.85). Catalysed by 3-isopropylmalate dehydrogenase: AMBLS11_04240.
  4-Methyl-2-oxopentanoate <=> L-Leucine. L-Leucine + 2-Oxoglutarate <=> 4-Methyl-2-oxopentanoate + L-Glutamate (R01090, EC 2.6.1.42). Catalysed by branched-chain amino acid aminotransferase: AMBLS11_01690.
  4-Methyl-2-oxopentanoate => 3-Methylbutanoyl-CoA. 4-Methyl-2-oxopentanoate + CoA + NAD+ <=> 3-Methylbutanoyl-CoA + CO2 + NADH + H+ (R01651, EC 1.2.1.25). Catalysed by 2-oxoisovalerate dehydrogenase E1 component subunit alpha: AMBLS11_09275; 2-oxoisovalerate dehydrogenase E1 component subunit beta: AMBLS11_09280; dihydrolipoyl dehydrogenase: AMBLS11_13920; 2-oxoisovalerate dehydrogenase E2 component (dihydrolipoyl transacylase): AMBLS11_09285.
  L-Alanine <=> Pyruvate. L-Alanine + Glyoxylate <=> Pyruvate + Glycine (R00369, EC 2.6.1.44). Catalysed by alanine-glyoxylate transaminase / serine-glyoxylate transaminase / serine-pyruvate transaminase: AMBLS11_09310.
  2-(2'-Methylthio)ethylmalic acid <=> 3-(2'-Methylthio)ethylmalic acid (R08620, EC 4.2.1.170). Catalysed by 3-isopropylmalate/(R)-2-methylmalate dehydratase large subunit: AMBLS11_04235.
  Links 2-Oxo-5-methylthiopentanoic acid and Homomethionine. 2-Oxo-5-methylthiopentanoic acid + L-Amino acid <=> Homomethionine + 2-Oxo acid (R08622, EC 2.6.1.-). Catalysed by branched-chain amino acid aminotransferase: AMBLS11_01690.
  2-(3'-Methylthio)propylmalic acid <=> 3-(3'-Methylthio)propylmalic acid (R08624, EC 4.2.1.170). Catalysed by 3-isopropylmalate/(R)-2-methylmalate dehydratase large subunit: AMBLS11_04235.
  Links 2-Oxo-6-methylthiohexanoic acid and Dihomomethionine. 2-Oxo-6-methylthiohexanoic acid + L-Amino acid <=> Dihomomethionine + 2-Oxo acid (R08626, EC 2.6.1.-). Catalysed by branched-chain amino acid aminotransferase: AMBLS11_01690.
  2-(4'-Methylthio)butylmalic acid <=> 3-(4'-Methylthio)butylmalic acid (R08628, EC 4.2.1.170). Catalysed by 3-isopropylmalate/(R)-2-methylmalate dehydratase large subunit: AMBLS11_04235.
  2-(5'-Methylthio)pentylmalic acid <=> 3-(5'-Methylthio)pentylmalic acid (R08634, EC 4.2.1.170). Catalysed by 3-isopropylmalate/(R)-2-methylmalate dehydratase large subunit: AMBLS11_04235.
  2-(6'-Methylthio)hexylmalic acid <=> 3-(6'-Methylthio)hexylmalic acid (R08641, EC 4.2.1.170). Catalysed by 3-isopropylmalate/(R)-2-methylmalate dehydratase large subunit: AMBLS11_04235.
  2-(7'-Methylthio)heptylmalic acid <=> 3-(7'-Methylthio)heptylmalic acid (R08645, EC 4.2.1.170). Catalysed by 3-isopropylmalate/(R)-2-methylmalate dehydratase large subunit: AMBLS11_04235.

Modules complete in this genome:
  Valine/isoleucine biosynthesis, pyruvate => valine / 2-oxobutanoate => isoleucine (M00019)
  Citrate cycle, first carbon oxidation, oxaloacetate => 2-oxoglutarate (M00010)
  Citrate cycle, second carbon oxidation, 2-oxoglutarate => oxaloacetate (M00011)
  Leucine biosynthesis, 2-oxoisovalerate => 2-oxoisocaproate (M00432)
  Pyruvate oxidation, pyruvate => acetyl-CoA (M00307)
